Pathway: Valine, leucine and isoleucine degradation - Pseudomonas sp. NS1(2017)
KEGG pathway psns00280
Organism: Pseudomonas sp. NS1(2017) (Prokaryotes > Bacteria > other Gammaproteobacteria > Pseudomonas)
Genes are placed on KEGG's reference pathway by orthology. The organism may not use every step.
Only part of this genome's gene assignments is listed here.
Class: Metabolism > Amino acid metabolism

Leucine degradation, leucine => acetoacetate + acetyl-CoA (module M00036, complete in this genome):
1) L-Leucine <=> 4-Methyl-2-oxopentanoate. L-Leucine + 2-Oxoglutarate <=> 4-Methyl-2-oxopentanoate + L-Glutamate (R01090, EC 2.6.1.42). Catalysed by branched-chain amino acid aminotransferase: CI807_26665.
2) 4-Methyl-2-oxopentanoate + Enzyme N6-(lipoyl)lysine => [Dihydrolipoyllysine-residue (2-methylpropanoyl)transferase] S-(3-methylbutanoyl)dihydrolipoyllysine. 4-Methyl-2-oxopentanoate + Thiamin diphosphate <=> 3-Methyl-1-hydroxybutyl-ThPP + CO2 (R07601, EC 1.2.4.4). Catalysed by 2-oxoisovalerate dehydrogenase E1 component subunit alpha: CI807_26645; 2-oxoisovalerate dehydrogenase E1 component subunit beta: CI807_26650. Then: 3-Methyl-1-hydroxybutyl-ThPP + Enzyme N6-(lipoyl)lysine <=> [Dihydrolipoyllysine-residue (2-methylpropanoyl)transferase] S-(3-methylbutanoyl)dihydrolipoyllysine + Thiamin diphosphate (R07602, EC 1.2.4.4). Catalysed by 2-oxoisovalerate dehydrogenase E1 component subunit alpha: CI807_26645; 2-oxoisovalerate dehydrogenase E1 component subunit beta: CI807_26650.
3) [Dihydrolipoyllysine-residue (2-methylpropanoyl)transferase] S-(3-methylbutanoyl)dihydrolipoyllysine => 3-Methylbutanoyl-CoA + Enzyme N6-(dihydrolipoyl)lysine. 3-Methylbutanoyl-CoA + Enzyme N6-(dihydrolipoyl)lysine <=> CoA + [Dihydrolipoyllysine-residue (2-methylpropanoyl)transferase] S-(3-methylbutanoyl)dihydrolipoyllysine (R04097, EC 2.3.1.168). Catalysed by 2-oxoisovalerate dehydrogenase E2 component (dihydrolipoyl transacylase): CI807_26655.
4) Enzyme N6-(dihydrolipoyl)lysine => Enzyme N6-(lipoyl)lysine. Enzyme N6-(dihydrolipoyl)lysine + NAD+ <=> Enzyme N6-(lipoyl)lysine + NADH + H+ (R07618, EC 1.8.1.4). Catalysed by dihydrolipoyl dehydrogenase: lpdA (CI807_16110), lpdA (CI807_26660).
5) From the product of step 3: 3-Methylbutanoyl-CoA => 3-Methylcrotonyl-CoA. 3-Methylbutanoyl-CoA + FAD <=> 3-Methylcrotonyl-CoA + FADH2 (R04095, EC 1.3.8.4, 1.3.8.7). Catalysed by acyl-CoA dehydrogenase: CI807_17535, CI807_23775, CI807_25760, CI807_29075; isovaleryl-CoA dehydrogenase: CI807_25785.
6) 3-Methylcrotonyl-CoA => 3-Methylglutaconyl-CoA. ATP + 3-Methylcrotonyl-CoA + HCO3- <=> ADP + Orthophosphate + 3-Methylglutaconyl-CoA (R04138, EC 6.4.1.4). Catalysed by 3-methylcrotonyl-CoA carboxylase alpha subunit: CI807_25800; 3-methylcrotonyl-CoA carboxylase beta subunit: CI807_25790.
7) 3-Methylglutaconyl-CoA <=> (S)-3-Hydroxy-3-methylglutaryl-CoA. (S)-3-Hydroxy-3-methylglutaryl-CoA <=> 3-Methylglutaconyl-CoA + H2O (R02085, EC 4.2.1.18). Catalysed by methylglutaconyl-CoA hydratase: CI807_25795.
8) (S)-3-Hydroxy-3-methylglutaryl-CoA => Acetoacetate. (S)-3-Hydroxy-3-methylglutaryl-CoA <=> Acetyl-CoA + Acetoacetate (R01360, EC 4.1.3.4). Catalysed by hydroxymethylglutaryl-CoA lyase: CI807_13970, CI807_24940, CI807_25775.

Further reactions:
(S)-Methylmalonyl-CoA <=> (R)-Methylmalonyl-CoA. (R)-Methylmalonyl-CoA <=> (S)-Methylmalonyl-CoA (R02765, EC 5.1.99.1). Catalysed by methylmalonyl-CoA/ethylmalonyl-CoA epimerase: CI807_21360.
L-Leucine <=> 4-Methyl-2-oxopentanoate. L-Leucine + H2O + NAD+ <=> 4-Methyl-2-oxopentanoate + Ammonia + NADH + H+ (R01088, EC 1.4.1.9). Catalysed by leucine dehydrogenase: CI807_12025.
3-Methyl-2-oxobutanoic acid + Thiamin diphosphate => 2-Methyl-1-hydroxypropyl-ThPP. 3-Methyl-2-oxobutanoic acid + Thiamin diphosphate <=> 2-Methyl-1-hydroxypropyl-ThPP + CO2 (R07599, EC 1.2.4.4). Catalysed by 2-oxoisovalerate dehydrogenase E1 component subunit alpha: CI807_26645; 2-oxoisovalerate dehydrogenase E1 component subunit beta: CI807_26650.
2-Methyl-1-hydroxypropyl-ThPP + Enzyme N6-(lipoyl)lysine <=> [Dihydrolipoyllysine-residue (2-methylpropanoyl)transferase] S-(2-methylpropanoyl)dihydrolipoyllysine + Thiamin diphosphate (R07600, EC 1.2.4.4). Catalysed by 2-oxoisovalerate dehydrogenase E1 component subunit alpha: CI807_26645; 2-oxoisovalerate dehydrogenase E1 component subunit beta: CI807_26650.
(S)-3-Methyl-2-oxopentanoic acid + Thiamin diphosphate => 2-Methyl-1-hydroxybutyl-ThPP. (S)-3-Methyl-2-oxopentanoic acid + Thiamin diphosphate <=> 2-Methyl-1-hydroxybutyl-ThPP + CO2 (R07603, EC 1.2.4.4). Catalysed by 2-oxoisovalerate dehydrogenase E1 component subunit alpha: CI807_26645; 2-oxoisovalerate dehydrogenase E1 component subunit beta: CI807_26650.
Enzyme N6-(lipoyl)lysine + 2-Methyl-1-hydroxybutyl-ThPP => [Dihydrolipoyllysine-residue (2-methylpropanoyl)transferase] S-(2-methylbutanoyl)dihydrolipoyllysine + Thiamin diphosphate. 2-Methyl-1-hydroxybutyl-ThPP + Enzyme N6-(lipoyl)lysine <=> [Dihydrolipoyllysine-residue (2-methylpropanoyl)transferase] S-(2-methylbutanoyl)dihydrolipoyllysine + Thiamin diphosphate (R07604, EC 1.2.4.4). Catalysed by 2-oxoisovalerate dehydrogenase E1 component subunit alpha: CI807_26645; 2-oxoisovalerate dehydrogenase E1 component subunit beta: CI807_26650.
[Dihydrolipoyllysine-residue (2-methylpropanoyl)transferase] S-(2-methylbutanoyl)dihydrolipoyllysine => (S)-2-Methylbutanoyl-CoA + Enzyme N6-(dihydrolipoyl)lysine. (S)-2-Methylbutanoyl-CoA + Enzyme N6-(dihydrolipoyl)lysine <=> CoA + [Dihydrolipoyllysine-residue (2-methylpropanoyl)transferase] S-(2-methylbutanoyl)dihydrolipoyllysine (R03174, EC 2.3.1.168). Catalysed by 2-oxoisovalerate dehydrogenase E2 component (dihydrolipoyl transacylase): CI807_26655.
(S)-2-Methylbutanoyl-CoA => 2-Methylbut-2-enoyl-CoA. (S)-2-Methylbutanoyl-CoA + Acceptor <=> 2-Methylbut-2-enoyl-CoA + Reduced acceptor (R03172, EC 1.3.8.1, 1.3.8.7). Catalysed by butyryl-CoA dehydrogenase: CI807_22545; acyl-CoA dehydrogenase: CI807_17535, CI807_23775, CI807_25760, CI807_29075.
2-Methylbut-2-enoyl-CoA => (2S,3S)-3-Hydroxy-2-methylbutanoyl-CoA. (2S,3S)-3-Hydroxy-2-methylbutanoyl-CoA <=> 2-Methylbut-2-enoyl-CoA + H2O (R04204, EC 4.2.1.17). Catalysed by enoyl-CoA hydratase: CI807_22540, CI807_27595; 3-hydroxyacyl-CoA dehydrogenase / enoyl-CoA hydratase / 3-hydroxybutyryl-CoA epimerase: CI807_29515; 3-hydroxyacyl-CoA dehydrogenase / enoyl-CoA hydratase / 3-hydroxybutyryl-CoA epimerase / enoyl-CoA isomerase: fadB (CI807_14630).
(2S,3S)-3-Hydroxy-2-methylbutanoyl-CoA <=> 2-Methylacetoacetyl-CoA. (2S,3S)-3-Hydroxy-2-methylbutanoyl-CoA + NAD+ <=> 2-Methylacetoacetyl-CoA + NADH + H+ (R04203, EC 1.1.1.35). Catalysed by 3-hydroxyacyl-CoA dehydrogenase / enoyl-CoA hydratase / 3-hydroxybutyryl-CoA epimerase: CI807_29515; 3-hydroxyacyl-CoA dehydrogenase / enoyl-CoA hydratase / 3-hydroxybutyryl-CoA epimerase / enoyl-CoA isomerase: fadB.
2-Methylacetoacetyl-CoA => Propanoyl-CoA + Acetyl-CoA. Propanoyl-CoA + Acetyl-CoA <=> CoA + 2-Methylacetoacetyl-CoA (R00927, EC 2.3.1.16). Catalysed by acetyl-CoA acyltransferase: fadA (CI807_14635), CI807_27685.
Acetyl-CoA <=> Acetoacetyl-CoA. 2 Acetyl-CoA <=> CoA + Acetoacetyl-CoA (R00238, EC 2.3.1.16, 2.3.1.9). Catalysed by acetyl-CoA C-acetyltransferase: CI807_09990, CI807_22550, CI807_24040, CI807_26545, CI807_29520; acetyl-CoA acyltransferase: fadA, CI807_27685.
[Dihydrolipoyllysine-residue (2-methylpropanoyl)transferase] S-(2-methylpropanoyl)dihydrolipoyllysine => 2-Methylpropanoyl-CoA + Enzyme N6-(dihydrolipoyl)lysine. 2-Methylpropanoyl-CoA + Enzyme N6-(dihydrolipoyl)lysine <=> CoA + [Dihydrolipoyllysine-residue (2-methylpropanoyl)transferase] S-(2-methylpropanoyl)dihydrolipoyllysine (R02662, EC 2.3.1.168). Catalysed by 2-oxoisovalerate dehydrogenase E2 component (dihydrolipoyl transacylase): CI807_26655.
2-Methylpropanoyl-CoA => 2-Methylprop-2-enoyl-CoA. 2-Methylpropanoyl-CoA + Acceptor <=> 2-Methylprop-2-enoyl-CoA + Reduced acceptor (R02661, EC 1.3.8.1, 1.3.8.7). Catalysed by butyryl-CoA dehydrogenase: CI807_22545; acyl-CoA dehydrogenase: CI807_17535, CI807_23775, CI807_25760, CI807_29075.
2-Methylprop-2-enoyl-CoA => (S)-3-Hydroxyisobutyryl-CoA. 2-Methylprop-2-enoyl-CoA + H2O <=> (S)-3-Hydroxyisobutyryl-CoA (R04224, EC 4.2.1.17). Catalysed by enoyl-CoA hydratase: CI807_22540, CI807_27595; 3-hydroxyacyl-CoA dehydrogenase / enoyl-CoA hydratase / 3-hydroxybutyryl-CoA epimerase: CI807_29515; 3-hydroxyacyl-CoA dehydrogenase / enoyl-CoA hydratase / 3-hydroxybutyryl-CoA epimerase / enoyl-CoA isomerase: fadB.
(S)-3-Hydroxyisobutyrate <=> (S)-Methylmalonate semialdehyde. (S)-3-Hydroxyisobutyrate + NAD+ <=> (S)-Methylmalonate semialdehyde + NADH + H+ (R05066, EC 1.1.1.31). Catalysed by 3-hydroxyisobutyrate dehydrogenase: mmsB (CI807_01005).
3-Methylcrotonyl-CoA <=> 3-Hydroxyisovaleryl-CoA. 3-Hydroxyisovaleryl-CoA <=> 3-Methylcrotonyl-CoA + H2O (R04137, EC 4.2.1.17). Catalysed by enoyl-CoA hydratase: CI807_22540, CI807_27595; 3-hydroxyacyl-CoA dehydrogenase / enoyl-CoA hydratase / 3-hydroxybutyryl-CoA epimerase: CI807_29515; 3-hydroxyacyl-CoA dehydrogenase / enoyl-CoA hydratase / 3-hydroxybutyryl-CoA epimerase / enoyl-CoA isomerase: fadB.
Acetoacetate <=> Acetoacetyl-CoA. Succinyl-CoA + Acetoacetate <=> Succinate + Acetoacetyl-CoA (R00410, EC 2.8.3.5). Catalysed by 3-oxoacid CoA-transferase subunit A: CI807_26535; 3-oxoacid CoA-transferase subunit B: CI807_26540.
Acetoacetate => Acetoacetyl-CoA. ATP + Acetoacetate + CoA <=> AMP + Diphosphate + Acetoacetyl-CoA (R01357, EC 6.2.1.16). Catalysed by acetoacetyl-CoA synthetase: CI807_24570.
L-Valine <=> 3-Methyl-2-oxobutanoic acid. L-Valine + 2-Oxoglutarate <=> 3-Methyl-2-oxobutanoic acid + L-Glutamate (R01214, EC 2.6.1.42). Catalysed by branched-chain amino acid aminotransferase: CI807_26665.
L-Valine <=> 3-Methyl-2-oxobutanoic acid. L-Valine + H2O + NAD+ <=> 3-Methyl-2-oxobutanoic acid + Ammonia + NADH + H+ (R01434, EC 1.4.1.9). Catalysed by leucine dehydrogenase: CI807_12025.
2-Methyl-3-oxopropanoate => Propanoyl-CoA. 2-Methyl-3-oxopropanoate + CoA + NAD+ <=> Propanoyl-CoA + CO2 + NADH + H+ (R00922, EC 1.2.1.27). Catalysed by malonate-semialdehyde dehydrogenase (acetylating) / methylmalonate-semialdehyde dehydrogenase: mmsA (CI807_01010), mmsA (CI807_10095), mmsA (CI807_25240).
L-Isoleucine <=> (S)-3-Methyl-2-oxopentanoic acid. L-Isoleucine + 2-Oxoglutarate <=> (S)-3-Methyl-2-oxopentanoic acid + L-Glutamate (R02199, EC 2.6.1.42). Catalysed by branched-chain amino acid aminotransferase: CI807_26665.
L-3-Aminoisobutanoate <=> (S)-Methylmalonate semialdehyde. L-Alanine + (S)-Methylmalonate semialdehyde <=> Pyruvate + L-3-Aminoisobutanoate (R04187, EC 2.6.1.18). Catalysed by beta-alanine--pyruvate transaminase: CI807_10090.
L-3-Aminoisobutanoate <=> (S)-Methylmalonate semialdehyde. L-3-Aminoisobutanoate + 2-Oxoglutarate <=> (S)-Methylmalonate semialdehyde + L-Glutamate (R04188, EC 2.6.1.22). Catalysed by 4-aminobutyrate aminotransferase / (S)-3-amino-2-methylpropionate transaminase / 5-aminovalerate transaminase: CI807_12595, gabT (CI807_18570).

Modules complete in this genome:
Leucine degradation, leucine => acetoacetate + acetyl-CoA (M00036)
